A KEGG organism pathway
Organism: Mixta gaviniae (Prokaryotes > Bacteria > Enterobacteria > Mixta) (part 2 of 8)
Genes are placed on KEGG's reference pathway by orthology. The organism may not use every step.

Reaction sequence 7
2) (S)-2-Acetolactate <=> 3-Hydroxy-3-methyl-2-oxobutanoic acid (R05071, EC 1.1.1.86). Catalysed by ketol-acid reductoisomerase: C2E15_20405.
3) 3-Hydroxy-3-methyl-2-oxobutanoic acid => (R)-2,3-Dihydroxy-3-methylbutanoate. (R)-2,3-Dihydroxy-3-methylbutanoate + NADP+ <=> 3-Hydroxy-3-methyl-2-oxobutanoic acid + NADPH + H+ (R04440, EC 1.1.1.86). Catalysed by ketol-acid reductoisomerase: C2E15_20405.
Alternative to steps 2-3: (S)-2-Acetolactate => (R)-2,3-Dihydroxy-3-methylbutanoate. (R)-2,3-Dihydroxy-3-methylbutanoate + NADP+ <=> (S)-2-Acetolactate + NADPH + H+ (R04439, EC 1.1.1.86). Catalysed by ketol-acid reductoisomerase: C2E15_20405.
4) (R)-2,3-Dihydroxy-3-methylbutanoate <=> 3-Methyl-2-oxobutanoic acid. (R)-2,3-Dihydroxy-3-methylbutanoate <=> 3-Methyl-2-oxobutanoic acid + H2O (R04441, EC 4.2.1.9). Catalysed by dihydroxy-acid dehydratase: C2E15_20420.
5) 3-Methyl-2-oxobutanoic acid <=> L-Valine. L-Valine + 2-Oxoglutarate <=> 3-Methyl-2-oxobutanoic acid + L-Glutamate (R01214, EC 2.6.1.42). Catalysed by branched-chain amino acid aminotransferase: C2E15_12620, C2E15_20425.
6) New starting compound: 2-Oxobutanoate <=> (S)-2-Aceto-2-hydroxybutanoate. Pyruvate + 2-Oxobutanoate <=> (S)-2-Aceto-2-hydroxybutanoate + CO2 (R08648, EC 2.2.1.6). Catalysed by acetolactate synthase I/II/III large subunit: C2E15_04260, C2E15_20435, C2E15_21130; acetolactate synthase I/III small subunit: C2E15_04265; acetolactate synthase II small subunit: C2E15_20430.
7) (S)-2-Aceto-2-hydroxybutanoate <=> (R)-3-Hydroxy-3-methyl-2-oxopentanoate (R05069, EC 1.1.1.86). Catalysed by ketol-acid reductoisomerase: C2E15_20405.
8) (R)-3-Hydroxy-3-methyl-2-oxopentanoate => (R)-2,3-Dihydroxy-3-methylpentanoate. (R)-2,3-Dihydroxy-3-methylpentanoate + NADP+ <=> (R)-3-Hydroxy-3-methyl-2-oxopentanoate + NADPH + H+ (R05068, EC 1.1.1.86). Catalysed by ketol-acid reductoisomerase: C2E15_20405.
9) (R)-2,3-Dihydroxy-3-methylpentanoate <=> (S)-3-Methyl-2-oxopentanoic acid. (R)-2,3-Dihydroxy-3-methylpentanoate <=> (S)-3-Methyl-2-oxopentanoic acid + H2O (R05070, EC 4.2.1.9). Catalysed by dihydroxy-acid dehydratase: C2E15_20420.
10) (S)-3-Methyl-2-oxopentanoic acid <=> L-Isoleucine. L-Isoleucine + 2-Oxoglutarate <=> (S)-3-Methyl-2-oxopentanoic acid + L-Glutamate (R02199, EC 2.6.1.42). Catalysed by branched-chain amino acid aminotransferase: C2E15_12620, C2E15_20425.

Reaction sequence 8 (genes listed for only part of it)
1) L-Methionine <=> S-Adenosyl-L-methionine. Orthophosphate + Diphosphate + S-Adenosyl-L-methionine <=> ATP + L-Methionine + H2O (R00177, EC 2.5.1.6). Catalysed by S-adenosylmethionine synthetase: metK (C2E15_17355).
2) S-Adenosyl-L-methionine <=> S-Adenosylmethioninamine. S-Adenosyl-L-methionine + H+ <=> S-Adenosylmethioninamine + CO2 (R00178, EC 4.1.1.50). Catalysed by S-adenosylmethionine decarboxylase: C2E15_04530.
3) S-Adenosylmethioninamine <=> 5'-Methylthioadenosine. S-Adenosylmethioninamine + Putrescine <=> 5'-Methylthioadenosine + Spermidine (R01920, EC 2.5.1.16). Catalysed by spermidine synthase: C2E15_04535.
4) 5'-Methylthioadenosine <=> 5-Methylthio-D-ribose. 5'-Methylthioadenosine + H2O <=> Adenine + 5-Methylthio-D-ribose (R01401, EC 3.2.2.9). Catalysed by adenosylhomocysteine nucleosidase: C2E15_04700.
5) 5-Methylthio-D-ribose <=> S-Methyl-5-thio-D-ribose 1-phosphate. ATP + 5-Methylthio-D-ribose <=> ADP + S-Methyl-5-thio-D-ribose 1-phosphate (R04143, EC 2.7.1.100). Catalysed by 5-methylthioribose kinase: C2E15_05120.
Alternative to steps 4-5: 5'-Methylthioadenosine <=> S-Methyl-5-thio-D-ribose 1-phosphate. 5'-Methylthioadenosine + Orthophosphate <=> Adenine + S-Methyl-5-thio-D-ribose 1-phosphate (R01402, EC 2.4.2.28). Catalysed by purine-nucleoside/S-methyl-5'-thioadenosine phosphorylase / adenosine deaminase: C2E15_16555, C2E15_18245.
6) S-Methyl-5-thio-D-ribose 1-phosphate <=> S-Methyl-5-thio-D-ribulose 1-phosphate (R04420, EC 5.3.1.23). Catalysed by methylthioribose-1-phosphate isomerase: mtnA (C2E15_05115).
7) S-Methyl-5-thio-D-ribulose 1-phosphate <=> 2,3-Diketo-5-methylthiopentyl-1-phosphate. S-Methyl-5-thio-D-ribulose 1-phosphate <=> 2,3-Diketo-5-methylthiopentyl-1-phosphate + H2O (R07392, EC 4.2.1.109). Catalysed by methylthioribulose-1-phosphate dehydratase: C2E15_05100.
8) 2,3-Diketo-5-methylthiopentyl-1-phosphate <=> 2-Hydroxy-3-keto-5-methylthiopentenyl-1-phosphate. Reaction R07393. No gene is listed for this step.
9) 2-Hydroxy-3-keto-5-methylthiopentenyl-1-phosphate <=> 1,2-Dihydroxy-5-(methylthio)pent-1-en-3-one. Reaction R07394. No gene is listed for this step.
Alternative to steps 8-9: 2,3-Diketo-5-methylthiopentyl-1-phosphate <=> 1,2-Dihydroxy-5-(methylthio)pent-1-en-3-one. 2,3-Diketo-5-methylthiopentyl-1-phosphate + H2O <=> 1,2-Dihydroxy-5-(methylthio)pent-1-en-3-one + Orthophosphate (R07395, EC 3.1.3.77). Catalysed by enolase-phosphatase E1: mtnC (C2E15_05105).
10) 1,2-Dihydroxy-5-(methylthio)pent-1-en-3-one <=> 4-Methylthio-2-oxobutanoic acid. 1,2-Dihydroxy-5-(methylthio)pent-1-en-3-one + Oxygen <=> 4-Methylthio-2-oxobutanoic acid + Formate (R07364, EC 1.13.11.54). Catalysed by 1,2-dihydroxy-3-keto-5-methylthiopentene dioxygenase: C2E15_05110.
11) 4-Methylthio-2-oxobutanoic acid <=> L-Methionine. 4-Methylthio-2-oxobutanoic acid + L-Glutamate <=> L-Methionine + 2-Oxoglutarate (R07396, EC 2.6.1.57). Catalysed by aromatic-amino-acid transaminase: C2E15_19665.

Reaction sequence 9
1) L-Glutamate <=> L-Glutamyl-tRNA(Glu). tRNA(Glu) + L-Glutamate + ATP <=> L-Glutamyl-tRNA(Glu) + Diphosphate + AMP (R05578, EC 6.1.1.17). Catalysed by glutamyl-tRNA synthetase: gltX (C2E15_15340).
2) L-Glutamyl-tRNA(Glu) <=> (S)-4-Amino-5-oxopentanoate. L-Glutamyl-tRNA(Glu) + NADPH + H+ <=> (S)-4-Amino-5-oxopentanoate + tRNA(Glu) + NADP+ (R04109, EC 1.2.1.70). Catalysed by glutamyl-tRNA reductase: C2E15_09360.
3) (S)-4-Amino-5-oxopentanoate <=> 5-Aminolevulinate. 5-Aminolevulinate <=> (S)-4-Amino-5-oxopentanoate (R02272, EC 5.4.3.8). Catalysed by glutamate-1-semialdehyde 2,1-aminomutase: hemL (C2E15_04675).
4) 5-Aminolevulinate <=> Porphobilinogen. 2 5-Aminolevulinate <=> Porphobilinogen + 2 H2O (R00036, EC 4.2.1.24). Catalysed by porphobilinogen synthase: C2E15_01400.
5) Porphobilinogen <=> Hydroxymethylbilane. 4 Porphobilinogen + H2O <=> Hydroxymethylbilane + 4 Ammonia (R00084, EC 2.5.1.61). Catalysed by hydroxymethylbilane synthase: C2E15_20275.
6) Hydroxymethylbilane <=> Uroporphyrinogen III. Hydroxymethylbilane <=> Uroporphyrinogen III + H2O (R03165, EC 4.2.1.75). Catalysed by uroporphyrinogen-III synthase: C2E15_20280.
7) Uroporphyrinogen III <=> Coproporphyrinogen III. Uroporphyrinogen III <=> Coproporphyrinogen III + 4 CO2 (R03197, EC 4.1.1.37). Catalysed by uroporphyrinogen decarboxylase: C2E15_19895.
8) Coproporphyrinogen III <=> Protoporphyrinogen IX. Coproporphyrinogen III + Oxygen <=> Protoporphyrinogen IX + 2 CO2 + 2 H2O (R03220, EC 1.3.3.3). Catalysed by coproporphyrinogen III oxidase: C2E15_15500. Alternatively: Coproporphyrinogen III + 2 S-Adenosyl-L-methionine <=> Protoporphyrinogen IX + 2 CO2 + 2 L-Methionine + 2 5'-Deoxyadenosine (R06895, EC 1.3.98.3). Catalysed by oxygen-independent coproporphyrinogen III oxidase: C2E15_01085, hemN (C2E15_21020).
9) Protoporphyrinogen IX <=> Protoporphyrin. Protoporphyrinogen IX + 3 Quinone <=> Protoporphyrin + 3 Hydroquinone (R09489, EC 1.3.5.3). Catalysed by menaquinone-dependent protoporphyrinogen oxidase: C2E15_20045.
10) Protoporphyrin <=> Heme. Protoporphyrin + Fe2+ <=> Heme + 2 H+ (R00310, EC 4.98.1.1). Catalysed by protoporphyrin/coproporphyrin ferrochelatase: C2E15_06060.

Reaction sequence 10
1) 5-Phospho-alpha-D-ribose 1-diphosphate <=> 1-(5-Phospho-D-ribosyl)-ATP. 1-(5-Phospho-D-ribosyl)-ATP + Diphosphate <=> ATP + 5-Phospho-alpha-D-ribose 1-diphosphate (R01071, EC 2.4.2.17). Catalysed by ATP phosphoribosyltransferase: C2E15_13370.
2) 1-(5-Phospho-D-ribosyl)-ATP <=> Phosphoribosyl-AMP. 1-(5-Phospho-D-ribosyl)-ATP + H2O <=> Phosphoribosyl-AMP + Diphosphate (R04035, EC 3.6.1.31). Catalysed by phosphoribosyl-AMP cyclohydrolase / phosphoribosyl-ATP pyrophosphohydrolase: C2E15_13405.
3) Phosphoribosyl-AMP <=> 5-(5-Phospho-D-ribosylaminoformimino)-1-(5-phosphoribosyl)-imidazole-4-carboxamide. Phosphoribosyl-AMP + H2O <=> 5-(5-Phospho-D-ribosylaminoformimino)-1-(5-phosphoribosyl)-imidazole-4-carboxamide (R04037, EC 3.5.4.19). Catalysed by phosphoribosyl-AMP cyclohydrolase / phosphoribosyl-ATP pyrophosphohydrolase: C2E15_13405.
4) 5-(5-Phospho-D-ribosylaminoformimino)-1-(5-phosphoribosyl)-imidazole-4-carboxamide <=> N-(5'-Phospho-D-1'-ribulosylformimino)-5-amino-1-(5''-phospho-D-ribosyl)-4-imidazolecarboxamide (R04640, EC 5.3.1.16). Catalysed by phosphoribosylformimino-5-aminoimidazole carboxamide ribotide isomerase: hisA (C2E15_13395).
5) N-(5'-Phospho-D-1'-ribulosylformimino)-5-amino-1-(5''-phospho-D-ribosyl)-4-imidazolecarboxamide <=> D-erythro-1-(Imidazol-4-yl)glycerol 3-phosphate. N-(5'-Phospho-D-1'-ribulosylformimino)-5-amino-1-(5''-phospho-D-ribosyl)-4-imidazolecarboxamide + L-Glutamine <=> D-erythro-1-(Imidazol-4-yl)glycerol 3-phosphate + 1-(5'-Phosphoribosyl)-5-amino-4-imidazolecarboxamide + L-Glutamate (R04558, EC 4.3.2.10). Catalysed by imidazole glycerol-phosphate synthase subunit HisF: hisF (C2E15_13400); imidazole glycerol-phosphate synthase subunit HisH: hisH (C2E15_13390).
6) D-erythro-1-(Imidazol-4-yl)glycerol 3-phosphate <=> 3-(Imidazol-4-yl)-2-oxopropyl phosphate. D-erythro-1-(Imidazol-4-yl)glycerol 3-phosphate <=> 3-(Imidazol-4-yl)-2-oxopropyl phosphate + H2O (R03457, EC 4.2.1.19). Catalysed by imidazoleglycerol-phosphate dehydratase / histidinol-phosphatase: C2E15_13385.
7) 3-(Imidazol-4-yl)-2-oxopropyl phosphate <=> L-Histidinol phosphate. L-Histidinol phosphate + 2-Oxoglutarate <=> 3-(Imidazol-4-yl)-2-oxopropyl phosphate + L-Glutamate (R03243, EC 2.6.1.9). Catalysed by histidinol-phosphate aminotransferase: C2E15_13380.
8) L-Histidinol phosphate <=> L-Histidinol. L-Histidinol phosphate + H2O <=> L-Histidinol + Orthophosphate (R03013, EC 3.1.3.15). Catalysed by imidazoleglycerol-phosphate dehydratase / histidinol-phosphatase: C2E15_13385.
9) L-Histidinol <=> L-Histidinal. L-Histidinol + NAD+ <=> L-Histidinal + NADH + H+ (R03012, EC 1.1.1.23). Catalysed by histidinol dehydrogenase: hisD (C2E15_13375).
10) L-Histidinal <=> L-Histidine. L-Histidinal + H2O + NAD+ <=> L-Histidine + NADH + H+ (R01163, EC 1.1.1.23). Catalysed by histidinol dehydrogenase: hisD.

Reaction sequence 11
1) alpha-D-Glucose <=> alpha-D-Glucose 6-phosphate. ATP + alpha-D-Glucose <=> ADP + alpha-D-Glucose 6-phosphate (R01786, EC 2.7.1.2). Catalysed by glucokinase: C2E15_15290.
2) alpha-D-Glucose 6-phosphate <=> D-Fructose 6-phosphate. Reaction R13199 (C2E15_19800), as in step 9 of reaction sequence 6.
3) D-Fructose 6-phosphate <=> D-Fructose 1,6-bisphosphate. ATP + D-Fructose 6-phosphate <=> ADP + D-Fructose 1,6-bisphosphate (R00756, EC 2.7.1.11). Catalysed by 6-phosphofructokinase 1: pfkA (C2E15_20695).
4) D-Fructose 1,6-bisphosphate <=> Glycerone phosphate + D-Glyceraldehyde 3-phosphate (R01068, EC 4.1.2.13). Catalysed by fructose-bisphosphate aldolase, class II: C2E15_17305.
5) Glycerone phosphate <=> D-Glyceraldehyde 3-phosphate. D-Glyceraldehyde 3-phosphate <=> Glycerone phosphate (R01015, EC 5.3.1.1). Catalysed by triosephosphate isomerase (TIM): C2E15_20680.
6) D-Glyceraldehyde 3-phosphate <=> 3-Phospho-D-glyceroyl phosphate. D-Glyceraldehyde 3-phosphate + Orthophosphate + NAD+ <=> 3-Phospho-D-glyceroyl phosphate + NADH + H+ (R01061, EC 1.2.1.12). Catalysed by glyceraldehyde 3-phosphate dehydrogenase (phosphorylating): C2E15_11560.
7) 3-Phospho-D-glyceroyl phosphate <=> 3-Phospho-D-glycerate. ATP + 3-Phospho-D-glycerate <=> ADP + 3-Phospho-D-glyceroyl phosphate (R01512, EC 2.7.2.3). Catalysed by phosphoglycerate kinase: C2E15_17310.
8) 3-Phospho-D-glycerate <=> 2-Phospho-D-glycerate. 2-Phospho-D-glycerate <=> 3-Phospho-D-glycerate (R01518, EC 5.4.2.11). Catalysed by 2,3-bisphosphoglycerate-dependent phosphoglycerate mutase: C2E15_06850; 2,3-bisphosphoglycerate-dependent phosphoglycerate mutase: C2E15_03985.
9) 2-Phospho-D-glycerate <=> Phosphoenolpyruvate. 2-Phospho-D-glycerate <=> Phosphoenolpyruvate + H2O (R00658, EC 4.2.1.11). Catalysed by enolase 1/2/3: C2E15_16830.
10) Phosphoenolpyruvate <=> Pyruvate. ATP + Pyruvate <=> ADP + Phosphoenolpyruvate (R00200, EC 2.7.1.40). Catalysed by pyruvate kinase: C2E15_09825, pyk (C2E15_12180).

Reaction sequence 12
1) L-Aspartate <=> 4-Phospho-L-aspartate. ATP + L-Aspartate <=> ADP + 4-Phospho-L-aspartate (R00480, EC 2.7.2.4). Catalysed by aspartate kinase: C2E15_19810; bifunctional aspartokinase / homoserine dehydrogenase 1: C2E15_04015; bifunctional aspartokinase / homoserine dehydrogenase 2: metL (C2E15_20585).
2) 4-Phospho-L-aspartate <=> L-Aspartate 4-semialdehyde. L-Aspartate 4-semialdehyde + Orthophosphate + NADP+ <=> 4-Phospho-L-aspartate + NADPH + H+ (R02291, EC 1.2.1.11). Catalysed by aspartate-semialdehyde dehydrogenase: asd (C2E15_01635).
3) L-Aspartate 4-semialdehyde <=> (2S,4S)-4-Hydroxy-2,3,4,5-tetrahydrodipicolinate. L-Aspartate 4-semialdehyde + Pyruvate <=> (2S,4S)-4-Hydroxy-2,3,4,5-tetrahydrodipicolinate + H2O (R10147, EC 4.3.3.7). Catalysed by 4-hydroxy-tetrahydrodipicolinate synthase: C2E15_15655.
4) (2S,4S)-4-Hydroxy-2,3,4,5-tetrahydrodipicolinate <=> 2,3,4,5-Tetrahydrodipicolinate. 2,3,4,5-Tetrahydrodipicolinate + NAD+ + H2O <=> (2S,4S)-4-Hydroxy-2,3,4,5-tetrahydrodipicolinate + NADH + H+ (R04198, EC 1.17.1.8). Catalysed by 4-hydroxy-tetrahydrodipicolinate reductase: C2E15_04110. Alternatively: 2,3,4,5-Tetrahydrodipicolinate + NADP+ + H2O <=> (2S,4S)-4-Hydroxy-2,3,4,5-tetrahydrodipicolinate + NADPH + H+ (R04199, EC 1.17.1.8). Catalysed by 4-hydroxy-tetrahydrodipicolinate reductase: C2E15_04110.
5) 2,3,4,5-Tetrahydrodipicolinate <=> N-Succinyl-2-L-amino-6-oxoheptanedioate. Succinyl-CoA + 2,3,4,5-Tetrahydrodipicolinate + H2O <=> CoA + N-Succinyl-2-L-amino-6-oxoheptanedioate (R04365, EC 2.3.1.117). Catalysed by 2,3,4,5-tetrahydropyridine-2,6-dicarboxylate N-succinyltransferase: dapD (C2E15_04725).
6) N-Succinyl-2-L-amino-6-oxoheptanedioate <=> N-Succinyl-LL-2,6-diaminoheptanedioate. N-Succinyl-LL-2,6-diaminoheptanedioate + 2-Oxoglutarate <=> N-Succinyl-2-L-amino-6-oxoheptanedioate + L-Glutamate (R04475, EC 2.6.1.17). Catalysed by acetylornithine/N-succinyldiaminopimelate aminotransferase: C2E15_01910.
7) N-Succinyl-LL-2,6-diaminoheptanedioate <=> LL-2,6-Diaminoheptanedioate. N-Succinyl-LL-2,6-diaminoheptanedioate + H2O <=> Succinate + LL-2,6-Diaminoheptanedioate (R02734, EC 3.5.1.18). Catalysed by succinyl-diaminopimelate desuccinylase: C2E15_15620.
8) LL-2,6-Diaminoheptanedioate <=> meso-2,6-Diaminoheptanedioate (R02735, EC 5.1.1.7). Catalysed by diaminopimelate epimerase: C2E15_20245.
9) meso-2,6-Diaminoheptanedioate <=> L-Lysine. meso-2,6-Diaminoheptanedioate <=> L-Lysine + CO2 (R00451, EC 4.1.1.20). Catalysed by diaminopimelate decarboxylase: C2E15_17140.

Reaction sequence 13 (genes listed for only part of it)
1) L-Aspartate <=> 4-Phospho-L-aspartate. Reaction R00480 (C2E15_19810, C2E15_04015, metL), as in step 1 of reaction sequence 12.
2) 4-Phospho-L-aspartate <=> L-Aspartate 4-semialdehyde. Reaction R02291 (asd), as in step 2 of reaction sequence 12.
3) L-Aspartate 4-semialdehyde <=> L-Homoserine. L-Homoserine + NAD+ <=> L-Aspartate 4-semialdehyde + NADH + H+ (R01773, EC 1.1.1.3). Catalysed by bifunctional aspartokinase / homoserine dehydrogenase 1: C2E15_04015; bifunctional aspartokinase / homoserine dehydrogenase 2: metL. Alternatively: L-Homoserine + NADP+ <=> L-Aspartate 4-semialdehyde + NADPH + H+ (R01775, EC 1.1.1.3). Catalysed by bifunctional aspartokinase / homoserine dehydrogenase 1: C2E15_04015; bifunctional aspartokinase / homoserine dehydrogenase 2: metL.
4) L-Homoserine <=> O-Succinyl-L-homoserine. Succinyl-CoA + L-Homoserine <=> CoA + O-Succinyl-L-homoserine (R01777, EC 2.3.1.46). Catalysed by homoserine O-succinyltransferase/O-acetyltransferase: C2E15_19835.
5) O-Succinyl-L-homoserine <=> L-Cystathionine. O-Succinyl-L-homoserine + L-Cysteine <=> L-Cystathionine + Succinate (R03260, EC 2.5.1.48). Catalysed by cystathionine gamma-synthase: C2E15_20590.
6) From the product of step 3: L-Homoserine <=> O-Phospho-L-homoserine. ATP + L-Homoserine <=> ADP + O-Phospho-L-homoserine (R01771, EC 2.7.1.39). Catalysed by homoserine kinase: C2E15_04020.
7) O-Phospho-L-homoserine <=> L-Cystathionine. Reaction R13363. No gene is listed for this step.
8) L-Cystathionine <=> L-Homocysteine. L-Cystathionine + H2O <=> L-Homocysteine + Ammonia + Pyruvate (R01286, EC 4.4.1.13). Catalysed by cysteine-S-conjugate beta-lyase: C2E15_17760; cysteine-S-conjugate beta-lyase: C2E15_12415.
9) L-Homocysteine <=> L-Methionine. 5-Methyltetrahydrofolate + L-Homocysteine <=> Tetrahydrofolate + L-Methionine (R00946, EC 2.1.1.13). Catalysed by 5-methyltetrahydrofolate--homocysteine methyltransferase: C2E15_19830. Alternatively: 5-Methyltetrahydropteroyltri-L-glutamate + L-Homocysteine <=> Tetrahydropteroyltri-L-glutamate + L-Methionine (R04405, EC 2.1.1.14). Catalysed by 5-methyltetrahydropteroyltriglutamate--homocysteine methyltransferase: C2E15_20140.

Reaction sequence 14
1) Malonyl-[acyl-carrier protein] <=> Malonyl-[acp] methyl ester. S-Adenosyl-L-methionine + Malonyl-[acyl-carrier protein] <=> S-Adenosyl-L-homocysteine + Malonyl-[acp] methyl ester (R09543, EC 2.1.1.197). Catalysed by malonyl-CoA O-methyltransferase: bioC (C2E15_06945).
2) Malonyl-[acp] methyl ester <=> 3-Ketoglutaryl-[acp] methyl ester. Malonyl-[acp] methyl ester + Malonyl-[acyl-carrier protein] <=> 3-Ketoglutaryl-[acp] methyl ester + CO2 + Acyl-carrier protein (R10115, EC 2.3.1.179, 2.3.1.41). Catalysed by 3-oxoacyl-[acyl-carrier-protein] synthase I: C2E15_14680; 3-oxoacyl-[acyl-carrier-protein] synthase II: C2E15_08325.
3) 3-Ketoglutaryl-[acp] methyl ester <=> 3-Hydroxyglutaryl-[acp] methyl ester. 3-Ketoglutaryl-[acp] methyl ester + NADPH + H+ <=> 3-Hydroxyglutaryl-[acp] methyl ester + NADP+ (R10116, EC 1.1.1.100). Catalysed by 3-oxoacyl-[acyl-carrier protein] reductase: C2E15_08315.
4) 3-Hydroxyglutaryl-[acp] methyl ester <=> Enoylglutaryl-[acp] methyl ester. 3-Hydroxyglutaryl-[acp] methyl ester <=> Enoylglutaryl-[acp] methyl ester + H2O (R10117, EC 4.2.1.59). Catalysed by 3-hydroxyacyl-[acyl-carrier-protein] dehydratase: fabZ.
5) Enoylglutaryl-[acp] methyl ester <=> Glutaryl-[acp] methyl ester. Enoylglutaryl-[acp] methyl ester + NADPH + H+ <=> Glutaryl-[acp] methyl ester + NADP+ (R10118, EC 1.3.1.10). Catalysed by enoyl-[acyl-carrier protein] reductase I: C2E15_11115.
6) Glutaryl-[acp] methyl ester <=> 3-Ketopimeloyl-[acp] methyl ester. Glutaryl-[acp] methyl ester + Malonyl-[acyl-carrier protein] <=> 3-Ketopimeloyl-[acp] methyl ester + CO2 + Acyl-carrier protein (R10119, EC 2.3.1.179, 2.3.1.41). Catalysed by 3-oxoacyl-[acyl-carrier-protein] synthase I: C2E15_14680; 3-oxoacyl-[acyl-carrier-protein] synthase II: C2E15_08325.
7) 3-Ketopimeloyl-[acp] methyl ester <=> 3-Hydroxypimeloyl-[acp] methyl ester. 3-Ketopimeloyl-[acp] methyl ester + NADPH + H+ <=> 3-Hydroxypimeloyl-[acp] methyl ester + NADP+ (R10120, EC 1.1.1.100). Catalysed by 3-oxoacyl-[acyl-carrier protein] reductase: C2E15_08315.
8) 3-Hydroxypimeloyl-[acp] methyl ester <=> Enoylpimeloyl-[acp] methyl ester. 3-Hydroxypimeloyl-[acp] methyl ester <=> Enoylpimeloyl-[acp] methyl ester + H2O (R10121, EC 4.2.1.59). Catalysed by 3-hydroxyacyl-[acyl-carrier-protein] dehydratase: fabZ.
9) Enoylpimeloyl-[acp] methyl ester <=> Pimeloyl-[acyl-carrier protein] methyl ester. Enoylpimeloyl-[acp] methyl ester + NADPH + H+ <=> Pimeloyl-[acyl-carrier protein] methyl ester + NADP+ (R10122, EC 1.3.1.10). Catalysed by enoyl-[acyl-carrier protein] reductase I: C2E15_11115.
10) Pimeloyl-[acyl-carrier protein] methyl ester <=> Pimeloyl-[acyl-carrier protein]. Pimeloyl-[acyl-carrier protein] methyl ester + H2O <=> Pimeloyl-[acyl-carrier protein] + Methanol (R09725, EC 3.1.1.85). Catalysed by pimeloyl-[acyl-carrier protein] methyl ester esterase: bioH (C2E15_01710).

Reaction sequence 15
1) GTP <=> 2,5-Diamino-6-(5-phospho-D-ribosylamino)pyrimidin-4(3H)-one. GTP + 4 H2O <=> Formate + 2,5-Diamino-6-(5-phospho-D-ribosylamino)pyrimidin-4(3H)-one + 2 Orthophosphate (R00425, EC 3.5.4.25). Catalysed by GTP cyclohydrolase II: C2E15_00885, ribA (C2E15_11260).
2) 2,5-Diamino-6-(5-phospho-D-ribosylamino)pyrimidin-4(3H)-one <=> 5-Amino-6-(5'-phosphoribosylamino)uracil. 2,5-Diamino-6-(5-phospho-D-ribosylamino)pyrimidin-4(3H)-one + H2O <=> 5-Amino-6-(5'-phosphoribosylamino)uracil + Ammonia (R03459, EC 3.5.4.26). Catalysed by diaminohydroxyphosphoribosylaminopyrimidine deaminase / 5-amino-6-(5-phosphoribosylamino)uracil reductase: C2E15_05775.
3) 5-Amino-6-(5'-phosphoribosylamino)uracil <=> 5-Amino-6-(5'-phospho-D-ribitylamino)uracil. 5-Amino-6-(5'-phospho-D-ribitylamino)uracil + NADP+ <=> 5-Amino-6-(5'-phosphoribosylamino)uracil + NADPH + H+ (R03458, EC 1.1.1.193). Catalysed by diaminohydroxyphosphoribosylaminopyrimidine deaminase / 5-amino-6-(5-phosphoribosylamino)uracil reductase: C2E15_05775.
4) 5-Amino-6-(5'-phospho-D-ribitylamino)uracil <=> 5-Amino-6-(1-D-ribitylamino)uracil. 5-Amino-6-(5'-phospho-D-ribitylamino)uracil + H2O <=> 5-Amino-6-(1-D-ribitylamino)uracil + Orthophosphate (R07280, EC 3.1.3.104). Catalysed by FMN hydrolase / 5-amino-6-(5-phospho-D-ribitylamino)uracil phosphatase: C2E15_06340; FMN hydrolase / 5-amino-6-(5-phospho-D-ribitylamino)uracil phosphatase: C2E15_20230.
5) New starting compound: D-Ribulose 5-phosphate <=> L-3,4-Dihydroxybutan-2-one 4-phosphate. D-Ribulose 5-phosphate <=> L-3,4-Dihydroxybutan-2-one 4-phosphate + Formate (R07281, EC 4.1.99.12). Catalysed by 3,4-dihydroxy 2-butanone 4-phosphate synthase: ribB (C2E15_17865).
6) 5-Amino-6-(1-D-ribitylamino)uracil + L-3,4-Dihydroxybutan-2-one 4-phosphate <=> 6,7-Dimethyl-8-(D-ribityl)lumazine. 5-Amino-6-(1-D-ribitylamino)uracil + L-3,4-Dihydroxybutan-2-one 4-phosphate <=> 6,7-Dimethyl-8-(D-ribityl)lumazine + 2 H2O + Orthophosphate (R04457, EC 2.5.1.78). Catalysed by 6,7-dimethyl-8-ribityllumazine synthase: C2E15_05780.
7) 6,7-Dimethyl-8-(D-ribityl)lumazine <=> Riboflavin. 2 6,7-Dimethyl-8-(D-ribityl)lumazine <=> Riboflavin + 5-Amino-6-(1-D-ribitylamino)uracil (R00066, EC 2.5.1.9). Catalysed by riboflavin synthase: C2E15_09855.
8) Riboflavin <=> FMN. ATP + Riboflavin <=> ADP + FMN (R00549, EC 2.7.1.26). Catalysed by riboflavin kinase / FMN adenylyltransferase: C2E15_04085.
9) FMN <=> FAD. ATP + FMN <=> Diphosphate + FAD (R00161, EC 2.7.7.2). Catalysed by riboflavin kinase / FMN adenylyltransferase: C2E15_04085.

Reaction sequence 16 (genes listed for only part of it)
1) UDP-N-acetyl-alpha-D-glucosamine <=> UDP-3-O-(3-hydroxytetradecanoyl)-N-acetylglucosamine. (3R)-3-Hydroxytetradecanoyl-[acyl-carrier protein] + UDP-N-acetyl-alpha-D-glucosamine <=> Acyl-carrier protein + UDP-3-O-(3-hydroxytetradecanoyl)-N-acetylglucosamine (R04567, EC 2.3.1.129). Catalysed by UDP-N-acetylglucosamine acyltransferase: C2E15_04800.
2) UDP-3-O-(3-hydroxytetradecanoyl)-N-acetylglucosamine <=> UDP-3-O-(3-hydroxytetradecanoyl)-D-glucosamine. UDP-3-O-(3-hydroxytetradecanoyl)-N-acetylglucosamine + H2O <=> UDP-3-O-(3-hydroxytetradecanoyl)-D-glucosamine + Acetate (R04587, EC 3.5.1.108). Catalysed by UDP-3-O-[3-hydroxymyristoyl] N-acetylglucosamine deacetylase: lpxC (C2E15_04350).
3) UDP-3-O-(3-hydroxytetradecanoyl)-D-glucosamine <=> UDP-2,3-bis(3-hydroxytetradecanoyl)glucosamine. UDP-3-O-(3-hydroxytetradecanoyl)-D-glucosamine + (3R)-3-Hydroxytetradecanoyl-[acyl-carrier protein] <=> UDP-2,3-bis(3-hydroxytetradecanoyl)glucosamine + Acyl-carrier protein (R04550, EC 2.3.1.191). Catalysed by UDP-3-O-[3-hydroxymyristoyl] glucosamine N-acyltransferase: lpxD (C2E15_04790).
4) UDP-2,3-bis(3-hydroxytetradecanoyl)glucosamine <=> Lipid X. UDP-2,3-bis(3-hydroxytetradecanoyl)glucosamine + H2O <=> UMP + Lipid X (R04549, EC 3.6.1.54). Catalysed by UDP-2,3-diacylglucosamine hydrolase: lpxH (C2E15_06160).
5) UDP-2,3-bis(3-hydroxytetradecanoyl)glucosamine + Lipid X <=> Lipid A disaccharide. UDP-2,3-bis(3-hydroxytetradecanoyl)glucosamine + Lipid X <=> UDP + Lipid A disaccharide (R04606, EC 2.4.1.182). Catalysed by lipid-A-disaccharide synthase: C2E15_04805.
6) Lipid A disaccharide <=> 2,3,2'3'-Tetrakis(3-hydroxytetradecanoyl)-D-glucosaminyl-1,6-beta-D-glucosamine 1,4'-bisphosphate. ATP + Lipid A disaccharide <=> ADP + 2,3,2'3'-Tetrakis(3-hydroxytetradecanoyl)-D-glucosaminyl-1,6-beta-D-glucosamine 1,4'-bisphosphate (R04657, EC 2.7.1.130). Catalysed by tetraacyldisaccharide 4'-kinase: C2E15_07660.
7) 2,3,2'3'-Tetrakis(3-hydroxytetradecanoyl)-D-glucosaminyl-1,6-beta-D-glucosamine 1,4'-bisphosphate <=> 3-Deoxy-D-manno-octulosonyl-lipid IV(A). 2,3,2'3'-Tetrakis(3-hydroxytetradecanoyl)-D-glucosaminyl-1,6-beta-D-glucosamine 1,4'-bisphosphate + CMP-3-deoxy-D-manno-octulosonate <=> 3-Deoxy-D-manno-octulosonyl-lipid IV(A) + CMP (R04658, EC 2.4.99.12). Catalysed by 3-deoxy-D-manno-octulosonic-acid transferase: C2E15_20835.
8) 3-Deoxy-D-manno-octulosonyl-lipid IV(A) <=> KDO2-lipid IVA. 3-Deoxy-D-manno-octulosonyl-lipid IV(A) + CMP-3-deoxy-D-manno-octulosonate <=> KDO2-lipid IVA + CMP (R05074, EC 2.4.99.13). Catalysed by 3-deoxy-D-manno-octulosonic-acid transferase: C2E15_20835.
9) KDO2-lipid IVA <=> Lauroyl-KDO2-lipid IV(A). Reaction R05146. No gene is listed for this step.
10) Lauroyl-KDO2-lipid IV(A) <=> KDO2-lipid A. Tetradecanoyl-[acp] + Lauroyl-KDO2-lipid IV(A) <=> KDO2-lipid A + Acyl-carrier protein (R05075, EC 2.3.1.243). Catalysed by lauroyl-Kdo2-lipid IVA myristoyltransferase: msbB (C2E15_12205).

Reaction sequence 17
1) Chorismate <=> Isochorismate (R01717, EC 5.4.4.2). Catalysed by menaquinone-specific isochorismate synthase: C2E15_14375.
2) Isochorismate <=> 2-Succinyl-5-enolpyruvyl-6-hydroxy-3-cyclohexene-1-carboxylate. Isochorismate + 2-Oxoglutarate <=> 2-Succinyl-5-enolpyruvyl-6-hydroxy-3-cyclohexene-1-carboxylate + CO2 (R08165, EC 2.2.1.9). Catalysed by 2-succinyl-5-enolpyruvyl-6-hydroxy-3-cyclohexene-1-carboxylate synthase: C2E15_14370.
3) 2-Succinyl-5-enolpyruvyl-6-hydroxy-3-cyclohexene-1-carboxylate <=> (1R,6R)-6-Hydroxy-2-succinylcyclohexa-2,4-diene-1-carboxylate. 2-Succinyl-5-enolpyruvyl-6-hydroxy-3-cyclohexene-1-carboxylate <=> (1R,6R)-6-Hydroxy-2-succinylcyclohexa-2,4-diene-1-carboxylate + Pyruvate (R08166, EC 4.2.99.20). Catalysed by 2-succinyl-6-hydroxy-2,4-cyclohexadiene-1-carboxylate synthase: C2E15_14365.
4) (1R,6R)-6-Hydroxy-2-succinylcyclohexa-2,4-diene-1-carboxylate <=> 2-Succinylbenzoate. 2-Succinylbenzoate + H2O <=> (1R,6R)-6-Hydroxy-2-succinylcyclohexa-2,4-diene-1-carboxylate (R04031, EC 4.2.1.113). Catalysed by o-succinylbenzoate synthase: C2E15_14355.
5) 2-Succinylbenzoate <=> 2-Succinylbenzoyl-CoA. ATP + 2-Succinylbenzoate + CoA <=> AMP + Diphosphate + 2-Succinylbenzoyl-CoA (R04030, EC 6.2.1.26). Catalysed by o-succinylbenzoate---CoA ligase: C2E15_14350.
6) 2-Succinylbenzoyl-CoA <=> 1,4-Dihydroxy-2-naphthoyl-CoA. 2-Succinylbenzoyl-CoA <=> 1,4-Dihydroxy-2-naphthoyl-CoA + H2O (R07263, EC 4.1.3.36). Catalysed by naphthoate synthase: C2E15_14360.
7) 1,4-Dihydroxy-2-naphthoyl-CoA <=> 1,4-Dihydroxy-2-naphthoate. 1,4-Dihydroxy-2-naphthoyl-CoA + H2O <=> 1,4-Dihydroxy-2-naphthoate + CoA (R07262, EC 3.1.2.28). Catalysed by 1,4-dihydroxy-2-naphthoyl-CoA hydrolase: C2E15_09775.
8) 1,4-Dihydroxy-2-naphthoate + all-trans-Polyprenyl diphosphate <=> Demethylmenaquinol. all-trans-Polyprenyl diphosphate + 1,4-Dihydroxy-2-naphthoate <=> Demethylmenaquinol + Diphosphate + CO2 (R10757, EC 2.5.1.74). Catalysed by 1,4-dihydroxy-2-naphthoate polyprenyltransferase: C2E15_20630.
9) Demethylmenaquinol <=> Menaquinol. Demethylmenaquinol + S-Adenosyl-L-methionine <=> Menaquinol + S-Adenosyl-L-homocysteine (R09736, EC 2.1.1.163). Catalysed by demethylmenaquinone methyltransferase / 2-methoxy-6-polyprenyl-1,4-benzoquinol methylase: C2E15_20120.

Reaction sequence 18
1) Chorismate <=> 4-Hydroxybenzoate. 4-Hydroxybenzoate + Pyruvate <=> Chorismate (R01302, EC 4.1.3.40). Catalysed by chorismate lyase: C2E15_19740.
2) 4-Hydroxybenzoate + all-trans-Polyprenyl diphosphate <=> 4-Hydroxy-3-polyprenylbenzoate. all-trans-Polyprenyl diphosphate + 4-Hydroxybenzoate <=> 4-Hydroxy-3-polyprenylbenzoate + Diphosphate (R05000, EC 2.5.1.39). Catalysed by 4-hydroxybenzoate polyprenyltransferase: ubiA (C2E15_19735).
3) 4-Hydroxy-3-polyprenylbenzoate <=> 2-Polyprenylphenol. 2-Polyprenylphenol + CO2 <=> 4-Hydroxy-3-polyprenylbenzoate (R04985, EC 4.1.1.98). Catalysed by 4-hydroxy-3-polyprenylbenzoate decarboxylase: C2E15_20080; flavin prenyltransferase: C2E15_10410, C2E15_14585.
4) 2-Polyprenylphenol <=> 2-Polyprenyl-6-hydroxyphenol. 2-Polyprenylphenol + NADPH + H+ + Oxygen <=> 2-Polyprenyl-6-hydroxyphenol + NADP+ + H2O (R08768, EC 1.14.13.240). Catalysed by 2-polyprenylphenol 6-hydroxylase: C2E15_17240.
5) 2-Polyprenyl-6-hydroxyphenol <=> 2-Polyprenyl-6-methoxyphenol. 2-Polyprenyl-6-hydroxyphenol + S-Adenosyl-L-methionine <=> 2-Polyprenyl-6-methoxyphenol + S-Adenosyl-L-homocysteine (R08769, EC 2.1.1.222). Catalysed by 2-polyprenyl-6-hydroxyphenyl methylase / 3-demethylubiquinone-9 3-methyltransferase: C2E15_14265.
6) 2-Polyprenyl-6-methoxyphenol <=> 2-Methoxy-6-all-trans-polyprenyl-1,4-benzoquinol. 2-Polyprenyl-6-methoxyphenol + Oxygen <=> 2-Methoxy-6-all-trans-polyprenyl-1,4-benzoquinol + H2O (R12658, EC 1.14.13.-). Catalysed by 2-octaprenyl-6-methoxyphenol hydroxylase: C2E15_17245.
7) 2-Methoxy-6-all-trans-polyprenyl-1,4-benzoquinol <=> 5-Methoxy-2-methyl-3-(all-trans-polyprenyl)benzene-1,4-diol. S-Adenosyl-L-methionine + 2-Methoxy-6-all-trans-polyprenyl-1,4-benzoquinol <=> S-Adenosyl-L-homocysteine + 5-Methoxy-2-methyl-3-(all-trans-polyprenyl)benzene-1,4-diol (R09737, EC 2.1.1.201). Catalysed by demethylmenaquinone methyltransferase / 2-methoxy-6-polyprenyl-1,4-benzoquinol methylase: C2E15_20120.
8) 5-Methoxy-2-methyl-3-(all-trans-polyprenyl)benzene-1,4-diol <=> 3-Demethylubiquinol. 5-Methoxy-2-methyl-3-(all-trans-polyprenyl)benzene-1,4-diol + Reduced acceptor + Oxygen <=> 3-Demethylubiquinol + Acceptor + H2O (R12067, EC 1.14.99.60). Catalysed by 3-demethoxyubiquinol 3-hydroxylase: ubiF (C2E15_06500).
9) 3-Demethylubiquinol <=> Ubiquinol. S-Adenosyl-L-methionine + 3-Demethylubiquinol <=> S-Adenosyl-L-homocysteine + Ubiquinol (R12657, EC 2.1.1.64). Catalysed by 2-polyprenyl-6-hydroxyphenyl methylase / 3-demethylubiquinone-9 3-methyltransferase: C2E15_14265.

Reaction sequence 19
1) D-Glyceraldehyde 3-phosphate + Pyruvate <=> 1-Deoxy-D-xylulose 5-phosphate. Pyruvate + D-Glyceraldehyde 3-phosphate <=> 1-Deoxy-D-xylulose 5-phosphate + CO2 (R05636, EC 2.2.1.7). Catalysed by 1-deoxy-D-xylulose-5-phosphate synthase: C2E15_05800.
2) 1-Deoxy-D-xylulose 5-phosphate <=> 2-C-Methyl-D-erythritol 4-phosphate. 2-C-Methyl-D-erythritol 4-phosphate + NADP+ <=> 1-Deoxy-D-xylulose 5-phosphate + NADPH + H+ (R05688, EC 1.1.1.267). Catalysed by 1-deoxy-D-xylulose-5-phosphate reductoisomerase: C2E15_04760.
3) 2-C-Methyl-D-erythritol 4-phosphate <=> 4-(Cytidine 5'-diphospho)-2-C-methyl-D-erythritol. 2-C-Methyl-D-erythritol 4-phosphate + CTP <=> 4-(Cytidine 5'-diphospho)-2-C-methyl-D-erythritol + Diphosphate (R05633, EC 2.7.7.60). Catalysed by 2-C-methyl-D-erythritol 4-phosphate cytidylyltransferase: C2E15_16750.

The pathway described above: Metabolic pathways - Mixta gaviniae
KEGG pathway pgz01100
